One subsystem of SRR9275155.asm1 (Gibbons-Lab/2021_microbiome_course_data), a genome-scale metabolic model of an organism or community that the file does not name: 17 reactions and 7 genes.
The model file names no subsystems; reactions are grouped by the subsystem or pathway that their identifiers have in BiGG, VMH, KEGG or MetaCyc, so a group may be only a fragment of its pathway.

reaction | equation | compartment | EC | gene rule | PMID
Ampicilin  transport out via proton antiport TtgABC system  cytoplasmexternal | Ampicillin [cytosol] + H+ [periplasm] -> Ampicillin [extracellular space] + H+ [cytosol] | several | - | k141_50_84 or (k141_126_16 and k141_153_20 and k141_153_21) | -
Ampicilin  transport out via proton antiport TtgABC system  periplasmexternal | Ampicillin [periplasm] + H+ [periplasm] -> Ampicillin [extracellular space] + H+ [cytosol] | several | - | k141_50_84 or (k141_126_16 and k141_153_20 and k141_153_21) | -
Chloramphenicol extrusion | Chloramphenicol [cytosol] + H+ [periplasm] -> Chloramphenicol [extracellular space] + H+ [cytosol] | several | - | k141_50_84 or (k141_126_16 and k141_153_20 and k141_153_21) | -
Chloramphenicol extrusion via ABC system | ATP [cytosol] + Chloramphenicol [cytosol] + H2O [cytosol] -> ADP [cytosol] + Chloramphenicol [extracellular space] + H+ [cytosol] + Phosphate [cytosol] | several | - | k141_48_26 | -
Formaldehyde extrusion pump | Formaldehyde [cytosol] + H+ [periplasm] -> Formaldehyde [extracellular space] + H+ [cytosol] | several | - | k141_126_16 and k141_142_90 and k141_153_21 | -
Formaldehyde extrusion  pp | Formaldehyde [cytosol] + H+ [periplasm] -> Formaldehyde [periplasm] + H+ [cytosol] | several | - | k141_122_87 | -
Indole 3 acetic acid export  periplasm | H+ [periplasm] + Indole 3 acetate [cytosol] -> H+ [cytosol] + Indole 3 acetate [periplasm] | several | - | - | -
Indole transport out via proton antiport  cytosolexternal | H+ [periplasm] + Indole [cytosol] -> H+ [cytosol] + Indole [extracellular space] | several | - | k141_50_84 or (k141_126_16 and k141_153_20 and k141_153_21) | -
Indole transport out via proton antiport  periplasmexternal | H+ [periplasm] + Indole [periplasm] -> H+ [cytosol] + Indole [extracellular space] | several | - | k141_50_84 or (k141_126_16 and k141_153_20 and k141_153_21) | -
M xylene  transport out via proton antiport  cytosolexternal | H+ [periplasm] + M-Xylene [cytosol] -> H+ [cytosol] + M-Xylene [extracellular space] | several | - | k141_50_84 or (k141_126_16 and k141_153_20 and k141_153_21) | -
M xylene transport out via proton antiport  periplasmexternal | H+ [periplasm] + M-Xylene [periplasm] -> H+ [cytosol] + M-Xylene [extracellular space] | several | - | k141_50_84 or (k141_126_16 and k141_153_20 and k141_153_21) | -
Phenylethanol extrusiont via ABC system | ATP [cytosol] + H2O [cytosol] + Phenylethyl alcohol [cytosol] -> ADP [cytosol] + H+ [cytosol] + Phenylethyl alcohol [extracellular space] + Phosphate [cytosol] | several | - | k141_48_26 | -
P xylene  transport out via proton antiport  cytosolexternal | H+ [periplasm] + P-methyltoluene [cytosol] -> H+ [cytosol] + P-methyltoluene [extracellular space] | several | - | k141_50_84 or (k141_126_16 and k141_153_20 and k141_153_21) | -
P xylene transport out via proton antiport  periplasmexternal | H+ [periplasm] + P-methyltoluene [periplasm] -> H+ [cytosol] + P-methyltoluene [extracellular space] | several | - | k141_50_84 or (k141_126_16 and k141_153_20 and k141_153_21) | -
Toluene  transport out via proton antiport  cytosolexternal | H+ [periplasm] + Toluene [cytosol] -> H+ [cytosol] + Toluene [extracellular space] | several | - | k141_50_84 or (k141_126_16 and k141_153_20 and k141_153_21) | -
Toluene transport out via proton antiport  periplasmexternal | H+ [periplasm] + Toluene [periplasm] -> H+ [cytosol] + Toluene [extracellular space] | several | - | k141_50_84 or (k141_126_16 and k141_153_20 and k141_153_21) | -
Tetracycline transport via TtgABC  system | H+ [periplasm] + Tetracycline [cytosol] -> H+ [cytosol] + Tetracycline [extracellular space] | several | - | k141_50_84 or (k141_126_16 and k141_153_20 and k141_153_21) | -

Genes: k141_50_84, k141_126_16, k141_153_20, k141_153_21, k141_48_26, k141_142_90, k141_122_87

Subsystem: Transport, solvent extrusion